Pathway: Nucleotide metabolism - Metabacillus endolithicus
KEGG pathway menl01232
Organism: Metabacillus endolithicus (Prokaryotes > Bacteria > Bacilli > Metabacillus)
The steps and any description are KEGG's general ones. This genome's genes are matched to them by orthology.
Class: Pathway map

## Deoxyribonucleotide biosynthesis, ADP/GDP/CDP/UDP => dATP/dGTP/dCTP/dUTP (module M00053, complete in this genome)
(1) ADP => dADP. dADP + Thioredoxin disulfide + H2O <=> Thioredoxin + ADP (R02017, EC 1.17.4.1). Catalysed by ribonucleoside-diphosphate reductase alpha chain: MVE64_17220; ribonucleoside-diphosphate reductase beta chain: MVE64_07345, MVE64_17215.
(2) dADP <=> dATP. ATP + dADP <=> ADP + dATP (R01137, EC 2.7.4.6). Catalysed by nucleoside-diphosphate kinase: ndk (MVE64_04165), ndk (MVE64_25135).
(3) New starting compound: GDP => dGDP. dGDP + Thioredoxin disulfide + H2O <=> GDP + Thioredoxin (R02019, EC 1.17.4.1). Catalysed by ribonucleoside-diphosphate reductase alpha chain: MVE64_17220; ribonucleoside-diphosphate reductase beta chain: MVE64_07345, MVE64_17215.
(4) dGDP <=> dGTP. ATP + dGDP <=> ADP + dGTP (R01857, EC 2.7.4.6). Catalysed by nucleoside-diphosphate kinase: ndk.
(5) New starting compound: CDP => dCDP. dCDP + Thioredoxin disulfide + H2O <=> Thioredoxin + CDP (R02024, EC 1.17.4.1). Catalysed by ribonucleoside-diphosphate reductase alpha chain: MVE64_17220; ribonucleoside-diphosphate reductase beta chain: MVE64_07345, MVE64_17215.
(6) dCDP <=> dCTP. ATP + dCDP <=> ADP + dCTP (R02326, EC 2.7.4.6). Catalysed by nucleoside-diphosphate kinase: ndk.
(7) New starting compound: UDP <=> dUDP. dUDP + Thioredoxin disulfide + H2O <=> Thioredoxin + UDP (R02018, EC 1.17.4.1). Catalysed by ribonucleoside-diphosphate reductase alpha chain: MVE64_17220; ribonucleoside-diphosphate reductase beta chain: MVE64_07345, MVE64_17215.
(8) dUDP <=> dUTP. ATP + dUDP <=> ADP + dUTP (R02331, EC 2.7.4.6). Catalysed by nucleoside-diphosphate kinase: ndk.

## Pyrimidine ribonucleotide biosynthesis, UMP => UDP/UTP,CDP/CTP (module M00052, complete in this genome)
(1) UMP <=> UDP. ATP + UMP <=> ADP + UDP (R00158, EC 2.7.4.22). Catalysed by uridylate kinase: pyrH (MVE64_23740).
(2) UDP <=> UTP. ATP + UDP <=> ADP + UTP (R00156, EC 2.7.4.6). Catalysed by nucleoside-diphosphate kinase: ndk.
(3) UTP => CTP. ATP + UTP + Ammonia <=> ADP + Orthophosphate + CTP (R00571, EC 6.3.4.2). Catalysed by CTP synthase: MVE64_12345. Alternatively: ATP + UTP + L-Glutamine + H2O <=> ADP + Orthophosphate + CTP + L-Glutamate (R00573, EC 6.3.4.2). Catalysed by CTP synthase: MVE64_12345.
(4) CTP <=> CDP. ATP + CDP <=> ADP + CTP (R00570, EC 2.7.4.6). Catalysed by nucleoside-diphosphate kinase: ndk.

## Adenine ribonucleotide biosynthesis, IMP => ADP,ATP (module M00049, complete in this genome)
(1) IMP => N6-(1,2-Dicarboxyethyl)-AMP. GTP + IMP + L-Aspartate <=> GDP + Orthophosphate + N6-(1,2-Dicarboxyethyl)-AMP (R01135, EC 6.3.4.4). Catalysed by adenylosuccinate synthase: MVE64_13360.
(2) N6-(1,2-Dicarboxyethyl)-AMP => AMP. N6-(1,2-Dicarboxyethyl)-AMP <=> Fumarate + AMP (R01083, EC 4.3.2.2). Catalysed by adenylosuccinate lyase: purB (MVE64_15105).
(3) AMP <=> ADP. ATP + AMP <=> 2 ADP (R00127, EC 2.7.4.3). Catalysed by adenylate kinase: MVE64_14305.
(4) ADP <=> ATP. ATP + NDP <=> ADP + Nucleoside triphosphate (R00331, EC 2.7.4.6). Catalysed by nucleoside-diphosphate kinase: ndk.

## Adenine ribonucleotide degradation, AMP => Urate (module M00958, partly present)
(1) AMP => IMP. Reaction R00181. No gene is listed for this step.
(2) IMP => Inosine. IMP + H2O <=> Inosine + Orthophosphate (R01126, EC 3.1.3.5). Catalysed by 5'-nucleotidase: MVE64_03085; 2',3'-cyclic-nucleotide 2'-phosphodiesterase / 3'-nucleotidase / 5'-nucleotidase: MVE64_12960.
(3) From the substrate of step 1: AMP => Adenosine. AMP + H2O <=> Adenosine + Orthophosphate (R00183, EC 3.1.3.5). Catalysed by 5'-nucleotidase: MVE64_03085; 2',3'-cyclic-nucleotide 2'-phosphodiesterase / 3'-nucleotidase / 5'-nucleotidase: MVE64_12960.
(4) Adenosine => Inosine. Adenosine + H2O <=> Inosine + Ammonia (R01560, EC 3.5.4.4). Catalysed by purine-nucleoside/S-methyl-5'-thioadenosine phosphorylase / adenosine deaminase: pgeF (MVE64_23135).
(5) Inosine <=> Hypoxanthine. Inosine + Orthophosphate <=> Hypoxanthine + alpha-D-Ribose 1-phosphate (R01863, EC 2.4.2.1). Catalysed by purine-nucleoside phosphorylase: MVE64_04550, MVE64_11115; purine-nucleoside phosphorylase: deoD (MVE64_03400); purine-nucleoside/S-methyl-5'-thioadenosine phosphorylase / adenosine deaminase: pgeF; purine/pyrimidine-nucleoside phosphorylase: MVE64_02575.
(6) Hypoxanthine => Xanthine. Hypoxanthine + NAD+ + H2O <=> Xanthine + NADH + H+ (R01768, EC 1.17.1.4). Catalysed by xanthine dehydrogenase molybdenum-binding subunit: MVE64_02920, pucD (MVE64_02925), MVE64_02945.
(7) Xanthine => Urate. Xanthine + NAD+ + H2O <=> Urate + NADH + H+ (R02103, EC 1.17.1.4). Catalysed by xanthine dehydrogenase molybdenum-binding subunit: MVE64_02920, pucD, MVE64_02945.

## Pyrimidine deoxyribonucleotide biosynthesis, UDP => dTTP (module M00938, partly present)
(1) UDP <=> dUDP. Reaction R02018 (MVE64_17220, MVE64_07345, MVE64_17215), as in step 7 of module M00053.
(2) dUDP <=> dUTP. Reaction R02331 (ndk), as in step 8 of module M00053.
(3) dUTP => dUMP. Reaction R02100. No gene is listed for this step.
(4) dUMP => dTMP. dUMP + 5,10-Methylenetetrahydrofolate <=> Dihydrofolate + dTMP (R02101, EC 2.1.1.45). Catalysed by thymidylate synthase: MVE64_03615.
(5) dTMP => dTDP. Reaction R02094. No gene is listed for this step.
(6) dTDP <=> dTTP. ATP + dTDP <=> ADP + dTTP (R02093, EC 2.7.4.6). Catalysed by nucleoside-diphosphate kinase: ndk.

## Guanine ribonucleotide biosynthesis, IMP => GDP,GTP (module M00050, partly present)
(1) IMP => Xanthosine 5'-phosphate. Reaction R01130. No gene is listed for this step.
(2) Xanthosine 5'-phosphate => GMP. Reaction R01230 or R01231. No gene is listed for this step.
(3) GMP <=> GDP. ATP + GMP <=> ADP + GDP (R00332, EC 2.7.4.8). Catalysed by guanylate kinase: gmk (MVE64_23300).
(4) GDP <=> GTP. ATP + GDP <=> ADP + GTP (R00330, EC 2.7.4.6). Catalysed by nucleoside-diphosphate kinase: ndk.

## Guanine ribonucleotide degradation, GMP => Urate (module M00959, partly present)
(1) GMP => Guanosine. GMP + H2O <=> Guanosine + Orthophosphate (R01227, EC 3.1.3.5). Catalysed by 5'-nucleotidase: MVE64_03085; 2',3'-cyclic-nucleotide 2'-phosphodiesterase / 3'-nucleotidase / 5'-nucleotidase: MVE64_12960.
(2) Guanosine <=> Guanine. Guanosine + Orthophosphate <=> Guanine + alpha-D-Ribose 1-phosphate (R02147, EC 2.4.2.1). Catalysed by purine-nucleoside phosphorylase: MVE64_04550, MVE64_11115; purine-nucleoside phosphorylase: deoD; purine-nucleoside/S-methyl-5'-thioadenosine phosphorylase / adenosine deaminase: pgeF; purine/pyrimidine-nucleoside phosphorylase: MVE64_02575.
(3) Guanine => Xanthine. Reaction R01676. No gene is listed for this step.
(4) Xanthine => Urate. Reaction R02103 (MVE64_02920, pucD, MVE64_02945), as in step 7 of module M00958.

## Further reactions
Adenine <=> AMP. AMP + Diphosphate <=> Adenine + 5-Phospho-alpha-D-ribose 1-diphosphate (R00190, EC 2.4.2.7). Catalysed by adenine phosphoribosyltransferase: MVE64_06220.
Adenine => Hypoxanthine. Adenine + H2O <=> Hypoxanthine + Ammonia (R01244, EC 3.5.4.2). Catalysed by adenine deaminase: ade (MVE64_12800), MVE64_15160.
Hypoxanthine => IMP. IMP + Diphosphate <=> Hypoxanthine + 5-Phospho-alpha-D-ribose 1-diphosphate (R01132, EC 2.4.2.8). Catalysed by hypoxanthine phosphoribosyltransferase: hpt (MVE64_13885).
GMP => IMP. IMP + Ammonia + NADP+ <=> GMP + NADPH + H+ (R01134, EC 1.7.1.7). Catalysed by GMP reductase: guaC (MVE64_20610).
Deoxyguanosine => dGMP. ATP + Deoxyguanosine <=> ADP + dGMP (R01967, EC 2.7.1.113). Catalysed by deoxyguanosine kinase: MVE64_13590.
dGMP => Deoxyguanosine. dGMP + H2O <=> Deoxyguanosine + Orthophosphate (R01968, EC 3.1.3.5). Catalysed by 5'-nucleotidase: MVE64_03085; 2',3'-cyclic-nucleotide 2'-phosphodiesterase / 3'-nucleotidase / 5'-nucleotidase: MVE64_12960.
Deoxyguanosine <=> Guanine. Deoxyguanosine + Orthophosphate <=> Guanine + 2-Deoxy-D-ribose 1-phosphate (R01969, EC 2.4.2.1). Catalysed by purine-nucleoside phosphorylase: MVE64_04550, MVE64_11115; purine-nucleoside phosphorylase: deoD.
Guanine => GMP. GMP + Diphosphate <=> Guanine + 5-Phospho-alpha-D-ribose 1-diphosphate (R01229, EC 2.4.2.22, 2.4.2.8). Catalysed by hypoxanthine phosphoribosyltransferase: hpt; xanthine phosphoribosyltransferase: MVE64_03840.
dGMP <=> dGDP. ATP + dGMP <=> ADP + dGDP (R02090, EC 2.7.4.8). Catalysed by guanylate kinase: gmk.
Uracil => UMP. UMP + Diphosphate <=> Uracil + 5-Phospho-alpha-D-ribose 1-diphosphate (R00966, EC 2.4.2.9). Catalysed by uracil phosphoribosyltransferase: upp (MVE64_12090); pyrimidine operon attenuation protein / uracil phosphoribosyltransferase: pyrR (MVE64_23185).
UMP => Uridine. UMP + H2O <=> Uridine + Orthophosphate (R00963, EC 3.1.3.5). Catalysed by 5'-nucleotidase: MVE64_03085; 2',3'-cyclic-nucleotide 2'-phosphodiesterase / 3'-nucleotidase / 5'-nucleotidase: MVE64_12960.
Uridine => UMP. ATP + Uridine <=> ADP + UMP (R00964, EC 2.7.1.48). Catalysed by uridine kinase: MVE64_01460, udk (MVE64_06080).
Uridine => UMP. GTP + Uridine <=> GDP + UMP (R00968, EC 2.7.1.48). Catalysed by uridine kinase: MVE64_01460, udk.
Uridine <=> Uracil. Uridine + Orthophosphate <=> Uracil + alpha-D-Ribose 1-phosphate (R01876, EC 2.4.2.2). Catalysed by pyrimidine-nucleoside phosphorylase: MVE64_04545; purine/pyrimidine-nucleoside phosphorylase: MVE64_02575.
CMP => Cytidine. CMP + H2O <=> Cytidine + Orthophosphate (R00511, EC 3.1.3.5). Catalysed by 5'-nucleotidase: MVE64_03085; 2',3'-cyclic-nucleotide 2'-phosphodiesterase / 3'-nucleotidase / 5'-nucleotidase: MVE64_12960.
Cytidine => CMP. ATP + Cytidine <=> ADP + CMP (R00513, EC 2.7.1.48). Catalysed by uridine kinase: MVE64_01460, udk.
CMP <=> CDP. ATP + CMP <=> ADP + CDP (R00512, EC 2.7.4.25). Catalysed by CMP/dCMP kinase: cmk (MVE64_04260).
Cytidine => CMP. GTP + Cytidine <=> GDP + CMP (R00517, EC 2.7.1.48). Catalysed by uridine kinase: MVE64_01460, udk.
Cytidine => Uridine. Cytidine + H2O <=> Uridine + Ammonia (R01878, EC 3.5.4.5). Catalysed by cytidine deaminase: MVE64_05830.
Cytidine <=> Cytosine. Cytidine + Orthophosphate <=> Cytosine + alpha-D-Ribose 1-phosphate (R02296, EC 2.4.2.2). Catalysed by pyrimidine-nucleoside phosphorylase: MVE64_04545; purine/pyrimidine-nucleoside phosphorylase: MVE64_02575.
dCMP => dUMP. dCMP + H2O <=> dUMP + Ammonia (R01663, EC 3.5.4.12). Catalysed by dCMP deaminase: MVE64_05975.
dUMP => Deoxyuridine. dUMP + H2O <=> Deoxyuridine + Orthophosphate (R02102, EC 3.1.3.5). Catalysed by 5'-nucleotidase: MVE64_03085; 2',3'-cyclic-nucleotide 2'-phosphodiesterase / 3'-nucleotidase / 5'-nucleotidase: MVE64_12960.
Deoxyuridine => dUMP. ATP + Deoxyuridine <=> ADP + dUMP (R02099, EC 2.7.1.21). Catalysed by thymidine kinase: MVE64_12230.
dCMP => Deoxycytidine. dCMP + H2O <=> Deoxycytidine + Orthophosphate (R01664, EC 3.1.3.5). Catalysed by 5'-nucleotidase: MVE64_03085; 2',3'-cyclic-nucleotide 2'-phosphodiesterase / 3'-nucleotidase / 5'-nucleotidase: MVE64_12960.
Deoxycytidine => dCMP. ATP + Deoxycytidine <=> ADP + dCMP (R01666, EC 2.7.1.74). Catalysed by deoxyadenosine/deoxycytidine kinase: MVE64_13585.
dCMP <=> dCDP. ATP + dCMP <=> ADP + dCDP (R01665, EC 2.7.4.25). Catalysed by CMP/dCMP kinase: cmk.
Deoxycytidine => Deoxyuridine. Deoxycytidine + H2O <=> Deoxyuridine + Ammonia (R02485, EC 3.5.4.5). Catalysed by cytidine deaminase: MVE64_05830.
dTMP => Thymidine. dTMP + H2O <=> Thymidine + Orthophosphate (R01569, EC 3.1.3.5). Catalysed by 5'-nucleotidase: MVE64_03085; 2',3'-cyclic-nucleotide 2'-phosphodiesterase / 3'-nucleotidase / 5'-nucleotidase: MVE64_12960.
Thymidine => dTMP. ATP + Thymidine <=> ADP + dTMP (R01567, EC 2.7.1.21). Catalysed by thymidine kinase: MVE64_12230.
Thymidine <=> Thymine. Thymidine + Orthophosphate <=> Thymine + 2-Deoxy-D-ribose 1-phosphate (R01570, EC 2.4.2.2). Catalysed by pyrimidine-nucleoside phosphorylase: MVE64_04545; purine/pyrimidine-nucleoside phosphorylase: MVE64_02575.
dTTP => dTMP. dTTP + H2O <=> dTMP + Diphosphate (R11323, EC 3.6.1.-). Catalysed by nucleoside triphosphate pyrophosphatase: MVE64_06425.
Inosine => Hypoxanthine. Inosine + H2O <=> Hypoxanthine + D-Ribose (R01770, EC 3.2.2.1). Catalysed by purine nucleosidase: MVE64_03560.
Adenosine => Adenine. Adenosine + H2O <=> Adenine + D-Ribose (R01245, EC 3.2.2.1). Catalysed by purine nucleosidase: MVE64_03560.
Adenosine <=> Adenine. Adenosine + Orthophosphate <=> Adenine + alpha-D-Ribose 1-phosphate (R01561, EC 2.4.2.1). Catalysed by purine-nucleoside phosphorylase: MVE64_04550, MVE64_11115; purine-nucleoside phosphorylase: deoD; purine-nucleoside/S-methyl-5'-thioadenosine phosphorylase / adenosine deaminase: pgeF; purine/pyrimidine-nucleoside phosphorylase: MVE64_02575.
Xanthine => Xanthosine 5'-phosphate. Xanthosine 5'-phosphate + Diphosphate <=> Xanthine + 5-Phospho-alpha-D-ribose 1-diphosphate (R02142, EC 2.4.2.22, 2.4.2.8). Catalysed by hypoxanthine phosphoribosyltransferase: hpt; xanthine phosphoribosyltransferase: MVE64_03840.
Xanthosine 5'-phosphate => Xanthosine. Xanthosine 5'-phosphate + H2O <=> Xanthosine + Orthophosphate (R02719, EC 3.1.3.5). Catalysed by 5'-nucleotidase: MVE64_03085; 2',3'-cyclic-nucleotide 2'-phosphodiesterase / 3'-nucleotidase / 5'-nucleotidase: MVE64_12960.
Xanthosine => Xanthine. Xanthosine + H2O <=> Xanthine + D-Ribose (R02143, EC 3.2.2.1). Catalysed by purine nucleosidase: MVE64_03560.
Xanthosine <=> Xanthine. Xanthosine + Orthophosphate <=> Xanthine + alpha-D-Ribose 1-phosphate (R02297, EC 2.4.2.1). Catalysed by purine-nucleoside phosphorylase: MVE64_04550, MVE64_11115; purine-nucleoside phosphorylase: deoD; purine/pyrimidine-nucleoside phosphorylase: MVE64_02575.
UTP => UMP. UTP + H2O <=> UMP + Diphosphate (R00662, EC 3.6.1.-). Catalysed by nucleoside triphosphate pyrophosphatase: MVE64_06425.
CTP => CMP. CTP + H2O <=> CMP + Diphosphate (R00515, EC 3.6.1.-). Catalysed by nucleoside triphosphate pyrophosphatase: MVE64_06425.
Guanosine => Guanine. Guanosine + H2O <=> Guanine + D-Ribose (R01677, EC 3.2.2.1). Catalysed by purine nucleosidase: MVE64_03560.
XTP => Xanthosine 5'-phosphate. XTP + H2O <=> Xanthosine 5'-phosphate + Diphosphate (R02720, EC 3.6.1.66). Catalysed by XTP/dITP diphosphohydrolase: MVE64_06715.
dIDP <=> dITP. ATP + dIDP <=> ADP + dITP (R03530, EC 2.7.4.6). Catalysed by nucleoside-diphosphate kinase: ndk.
dITP => 2'-Deoxyinosine 5'-phosphate. dITP + H2O <=> 2'-Deoxyinosine 5'-phosphate + Diphosphate (R03531, EC 3.6.1.66). Catalysed by XTP/dITP diphosphohydrolase: MVE64_06715.
2'-Deoxyinosine 5'-phosphate => Deoxyinosine. 2'-Deoxyinosine 5'-phosphate + H2O <=> Deoxyinosine + Orthophosphate (R12958, EC 3.1.3.5). Catalysed by 5'-nucleotidase: MVE64_03085; 2',3'-cyclic-nucleotide 2'-phosphodiesterase / 3'-nucleotidase / 5'-nucleotidase: MVE64_12960.
Deoxyinosine <=> Hypoxanthine. Deoxyinosine + Orthophosphate <=> Hypoxanthine + 2-Deoxy-D-ribose 1-phosphate (R02748, EC 2.4.2.1). Catalysed by purine-nucleoside phosphorylase: MVE64_04550, MVE64_11115; purine-nucleoside phosphorylase: deoD.
XTP => XDP. XTP + H2O <=> XDP + Orthophosphate (R12589, EC 3.6.1.73). Catalysed by inosine/xanthosine triphosphatase: MVE64_07365.
ITP => IDP. ITP + H2O <=> IDP + Orthophosphate (R00719, EC 3.6.1.73). Catalysed by inosine/xanthosine triphosphatase: MVE64_07365.
IDP <=> ITP. ATP + IDP <=> ADP + ITP (R00722, EC 2.7.4.6). Catalysed by nucleoside-diphosphate kinase: ndk.
dAMP <=> dADP. ATP + dAMP <=> ADP + dADP (R01547, EC 2.7.4.3). Catalysed by adenylate kinase: MVE64_14305.
dAMP => Deoxyadenosine. dAMP + H2O <=> Deoxyadenosine + Orthophosphate (R02088, EC 3.1.3.5). Catalysed by 5'-nucleotidase: MVE64_03085; 2',3'-cyclic-nucleotide 2'-phosphodiesterase / 3'-nucleotidase / 5'-nucleotidase: MVE64_12960.
Deoxyadenosine => dAMP. ATP + Deoxyadenosine <=> ADP + dAMP (R02089, EC 2.7.1.76). Catalysed by deoxyadenosine/deoxycytidine kinase: MVE64_13585.
Deoxyadenosine <=> Adenine. Deoxyadenosine + Orthophosphate <=> Adenine + 2-Deoxy-D-ribose 1-phosphate (R02557, EC 2.4.2.1). Catalysed by purine-nucleoside phosphorylase: MVE64_04550, MVE64_11115; purine-nucleoside phosphorylase: deoD.

## Modules complete in this genome
Adenine ribonucleotide biosynthesis, IMP => ADP,ATP (M00049)
Pyrimidine ribonucleotide biosynthesis, UMP => UDP/UTP,CDP/CTP (M00052)
Deoxyribonucleotide biosynthesis, ADP/GDP/CDP/UDP => dATP/dGTP/dCTP/dUTP (M00053)
